Cardiolipin Biosynthesis CL(13:0/13:0/16:0/16:0) (PW308755)

Organism: Mus musculus
Category: Metabolic
Propagated by homology from PW226795

Reactions among these elements
1. Dihydroxyacetone phosphate + NADH => Glycerol 3-phosphate + NAD; catalysed by Glycerol-3-phosphate dehydrogenase [NAD(+)], cytoplasmic (Gpd1)

Proteins
Glycerol-3-phosphate dehydrogenase [NAD(+)], cytoplasmic (Gpd1, P13707); Glycerol-3-phosphate dehydrogenase [NAD(+)], cytoplasmic (Gpd1, Q5DTS5); 1-Acyl-sn-glycerol-3-phosphate acyltransferase epsilon (Agpat5, Q9D1E8); 1-acyl-sn-glycerol-3-phosphate acyltransferase epsilon (Agpat5, Q8CGN6); Phosphatidate cytidylyltransferase 2 (Cds2, Q99L43); Phosphatidate cytidylyltransferase 2 (Cds2, Q6NSU1); CDP-diacylglycerol--glycerol-3-phosphate 3-phosphatidyltransferase, mitochondrial (Pgs1, Q8BHF7); CDP-diacylglycerol--glycerol-3-phosphate 3-phosphatidyltransferase, mitochondrial (Pgs1, Q8R4R7); Phosphatidylglycerophosphatase and protein-tyrosine phosphatase 1 (Ptpmt1, Q66GT5); Phosphatidylglycerophosphatase and protein-tyrosine phosphatase 1 (Ptpmt1, Q9D622); Glycerol-3-phosphate acyltransferase; Cardiolipin synthase

Genes in the diagram
Gpam, Crls1

Metabolites
CDP-DG(16:0/16:0); Coenzyme A; Cytidine monophosphate; Cytidine triphosphate; Dihydroxyacetone phosphate; Glycerol 3-phosphate; Hydrogen Ion; NAD; NADH; PG(16:0/16:0); Phosphate; Pyrophosphate; Tridecanoyl-CoA; Water

Summary
Cardiolipin (CL) is an important component of the inner mitochondrial membrane where it constitutes about 20% of the total lipid composition. It is essential for the optimal function of numerous enzymes that are involved in mitochondrial energy metabolism (Wikipedia). Cardiolipin biosynthesis occurs mainly in the mitochondria, but there also exists an alternative synthesis route for CDP-diacylglycerol that takes place in the endoplasmic reticulum. This second route may supplement this pathway. All membrane-localized enzymes are coloured dark green in the image. First, dihydroxyacetone phosphate (or glycerone phosphate) from glycolysis is used by the cytosolic enzyme glycerol-3-phosphate dehydrogenase [NAD(+)] to synthesize sn-glycerol 3-phosphate. Second, the mitochondrial outer membrane enzyme glycerol-3-phosphate acyltransferase esterifies an acyl-group to the sn-1 position of sn-glycerol 3-phosphate to form 1-acyl-sn-glycerol 3-phosphate (lysophosphatidic acid or LPA). Third, the enzyme 1-acyl-sn-glycerol-3-phosphate acyltransferase converts LPA into phosphatidic acid (PA or 1,2-diacyl-sn-glycerol 3-phosphate) by esterifying an acyl-group to the sn-2 position of the glycerol backbone. PA is then transferred to the inner mitochondrial membrane to continue cardiolipin synthesis. Fourth, magnesium-dependent phosphatidate cytidylyltransferase catalyzes the conversion of PA into CDP-diacylglycerol. Fifth, CDP-diacylglycerol--glycerol-3-phosphate 3-phosphatidyltransferase synthesizes phosphatidylglycerophosphate (PGP). Sixth, phosphatidylglycerophosphatase and protein-tyrosine phosphatase dephosphorylates PGP to form phosphatidylglycerol (PG). Last, cardiolipin synthase catalyzes the synthesis of cardiolipin by transferring a phosphatidyl group from a second CDP-diacylglycerol to PG. It requires a divalent metal cation cofactor.